One subsystem of MegaModel for ASV00001 from 2 GCFs (ModelSEED/ProjectNotebooks), a genome-scale metabolic model of an organism or community that the file does not name: 61 reactions and 105 genes.
The model file names no subsystems; reactions are grouped by the subsystem or pathway that their identifiers have in BiGG, VMH, KEGG or MetaCyc, so a group may be only a fragment of its pathway.

1. 2-Inosose dehydratase, EC 4.2.1.44
   2-Inosose -> D-2,3-Diketo 4-deoxy-epi-inositol + H2O  (cytosol)
   Genes: A4V09_RS23760 or A4V09_RS15515 or A4V09_RS01440

2. Arbutin 6-phosphate glucohydrolase, EC 3.2.1.86
   Arbutin 6-phosphate + H2O -> Hydroquinone + D-Glucose 6-phosphate  (cytosol)
   Genes: A4V09_RS21025

3. N-Acetylneuraminate lyase, EC 4.1.3.3
   N-acetylneuraminate -> N-acetyl-D-mannosamine + Pyruvate  (cytosol)
   Genes: A4V09_RS20000

4. N-Acetyl-D-Mannosamine Kinase, EC 2.7.1.60
   N-acetyl-D-mannosamine + ATP -> N-acetyl-D-mannosamine 6-phosphate(2-) + ADP + H+  (cytosol)
   Genes: A4V09_RS19985

5. N-acetylmannosamine 6-phosphate epimerase, EC 5.1.3.9
   N-acetyl-D-mannosamine 6-phosphate(2-) <-> N-acetyl-D-glucosamine 6-phosphate(2-)  (cytosol)
   Genes: A4V09_RS20005

6. N-Acetylglucosamine-6-Phosphate Deacetylase, EC 3.5.1.25
   N-acetyl-D-glucosamine 6-phosphate(2-) + H2O -> D-Glucosamine 6-phosphate + Acetate  (cytosol)
   Genes: A4V09_RS20010

7. Glucosamine-6-Phosphate Deaminase, EC 3.5.99.6
   D-Glucosamine 6-phosphate + H2O -> D-Fructose 6-phosphate + Ammonium  (cytosol)
   Genes: A4V09_RS00550 or A4V09_RS21050

8. Mannose-6-Phosphate Isomerase, EC 5.3.1.8
   D-Mannose 6-phosphate <-> D-Fructose 6-phosphate  (cytosol)
   Genes: A4V09_RS07625

9. adenosine hydrolase, EC 3.2.2.8
   Adenosine + H2O -> D-ribose + Adenine  (cytosol)
   Genes: A4V09_RS16890 or A4V09_RS09965 or A4V09_RS09960

10. Ribokinase, EC 2.7.1.15
   ATP + D-ribose -> ADP + H+ + alpha-D-Ribose 5-phosphate  (cytosol)
   Genes: A4V09_RS09935 or A4V09_RS09970 or A4V09_RS14835 or A4V09_RS15995

11. Phosphopentomutase, EC 5.4.2.-, 5.4.2.2, 5.4.2.7
   alpha-D-Ribose 1-phosphate <-> alpha-D-Ribose 5-phosphate  (cytosol)
   Genes: A4V09_RS10255

12. alcohol dehydrogenase (glycerol), EC 1.1.1.1
   D-Glyceraldehyde + H+ + NADH <-> Glycerol + NAD+  (cytosol)
   Genes: A4V09_RS11940 or A4V09_RS06290 or A4V09_RS23035

13. Glycerol Kinase, EC 2.7.1.30
   ATP + Glycerol -> ADP + Glycerol 3-phosphate + H+  (cytosol)
   Genes: A4V09_RS04805 or A4V09_RS01645

14. glycerol-3-phosphate dehydrogenase (NADP), EC 1.1.1.94
   Glycerol 3-phosphate + NADP+ -> Dihydroxyacetone phosphate + H+ + NADPH  (cytosol)
   Genes: A4V09_RS05485

15. Alkaline Phosphatase, EC 3.1.3.1
   Dihydroxyacetone phosphate + H2O -> glycerone + phosphate  (cytosol)
   Genes: A4V09_RS17135

16. L-fuculose 1-phosphate aldolase, EC 4.1.2.17
   L-Fuculose 1-phosphate <-> (S)-lactaldehyde + Dihydroxyacetone phosphate  (cytosol)
   Genes: A4V09_RS13940

17. Rhamnulose-1-phosphate aldolase, EC 4.1.2.19
   L-Rhamnulose 1-phosphate <-> Dihydroxyacetone phosphate + (S)-lactaldehyde  (cytosol)
   Genes: A4V09_RS15525

18. alcohol dehydrogenase (butanol), EC 1.1.1.-
   butanol + NAD+ <-> Butanal + H+ + NADH  (cytosol)
   Genes: unknown gene and (A4V09_RS10920 or A4V09_RS03400 or A4V09_RS12205)

19. Aldehyde Dehydrogenase (Acetaldehyde, NAD), EC 1.2.1.3, 1.2.1.5
   Acetaldehyde + H2O + NAD+ -> Acetate + 2 H+ + NADH  (cytosol)
   Genes: A4V09_RS10145 or A4V09_RS19270

20. altronate hydrolase, EC 4.2.1.7
   D-Altronate -> 2-Dehydro-3-deoxy-D-gluconate + H2O  (cytosol)
   Genes: A4V09_RS11705 or A4V09_RS14140

21. 2-dehydro-3-deoxygluconokinase, EC 2.7.1.178, 2.7.1.45
   2-Dehydro-3-deoxy-D-gluconate + ATP -> 2-Dehydro-3-deoxy-D-gluconate 6-phosphate + ADP + H+  (cytosol)
   Genes: A4V09_RS02790 or A4V09_RS02795

22. L-arabinose isomerase, EC 5.3.1.4
   L-arabinose <-> L-Ribulose  (cytosol)
   Genes: A4V09_RS15890

23. L-ribulokinase (L-ribulose), EC 2.7.1.16
   ATP + L-Ribulose -> L-Ribulose 5-phosphate + ADP + H+  (cytosol)
   Genes: A4V09_RS12850 or A4V09_RS12860

24. L-ribulose-phosphate 4-epimerase, EC 5.1.3.4
   L-Ribulose 5-phosphate <-> D-xylulose 5-phosphate(2-)  (cytosol)
   Genes: A4V09_RS20890 or A4V09_RS12855

25. 6-phospho-beta-glucosidase, EC 3.2.1.86
   6-Phospho-beta-D-glucosyl-(1,4)-D-glucose + H2O -> D-Glucose 6-phosphate + D-glucose  (cytosol)
   Genes: A4V09_RS21025

26. 2-Deoxy-5-Keto-D-gluconate kinase, EC 2.7.1.92
   ATP + 2-deoxy-5-keto-D-gluconic acid -> 6-phosphonato-5-dehydro-2-deoxy-D-gluconate(3-) + ADP + H+  (cytosol)
   Genes: A4V09_RS23680 and A4V09_RS23690

27. 2-Deoxy-5-keto-D-gluconate 6-phosphate aldolase, EC 4.1.2.29
   6-phosphonato-5-dehydro-2-deoxy-D-gluconate(3-) -> 3-oxopropanoate + Dihydroxyacetone phosphate  (cytosol)
   Genes: A4V09_RS23775

28. Deoxyribokinase, EC 2.7.1.15
   2-deoxy-D-ribose + ATP -> 2-deoxy-D-ribose 5-phosphate(2-) + ADP + H+  (cytosol)
   Genes: A4V09_RS09970 or A4V09_RS09935 or A4V09_RS15995 or A4V09_RS14835

29. L-fucose isomerase, EC 5.3.1.25
   L-fucose <-> L-fuculose  (cytosol)
   Genes: A4V09_RS13950

30. L-fuculokinase, EC 2.7.1.51
   ATP + L-fuculose -> L-Fuculose 1-phosphate + ADP + H+  (cytosol)
   Genes: A4V09_RS13945

31. beta-fructofuranosidase, EC 3.2.1.26
   Sucrose 6-phosphate + H2O -> D-Fructose + D-Glucose 6-phosphate  (cytosol)
   Genes: A4V09_RS03235 or A4V09_RS02040 or A4V09_RS22745

32. Hexokinase (D-Fructose:ATP), EC 2.7.1.1, 2.7.1.4
   ATP + D-Fructose -> ADP + D-Fructose 6-phosphate + H+  (cytosol)
   Genes: A4V09_RS23415

33. fructose-1-phosphate kinase, EC 2.7.1.56
   ATP + D-Fructose 1-phosphate -> ADP + D-Fructose 1,6-bisphosphate + H+  (cytosol)
   Genes: unknown gene and A4V09_RS21470

34. a-galactosidase (melibiose), EC 3.2.1.22
   Melibiose + H2O -> D-Galactose + D-glucose  (cytosol)
   Genes: A4V09_RS19870 or A4V09_RS14785 or A4V09_RS19770 or A4V09_RS19580 or A4V09_RS21440 or A4V09_RS19605 or A4V09_RS07680

35. glucuronate isomerase (D-glucuronate), EC 5.3.1.12
   D-glucuronate <-> D-Fructuronate  (cytosol)
   Genes: A4V09_RS11680

36. Mannonate oxidoreductase, EC 1.1.1.57
   D-Mannonate + NAD+ <-> D-Fructuronate + H+ + NADH  (cytosol)
   Genes: A4V09_RS16680

37. glucuronate isomerase (D-galacturonate), EC 5.3.1.12
   D-Galacturonate <-> D-Tagaturonate  (cytosol)
   Genes: A4V09_RS11680

38. tagaturonate reductase, EC 1.1.1.58
   D-Altronate + NAD+ <-> H+ + NADH + D-Tagaturonate  (cytosol)
   Genes: A4V09_RS11710 or A4V09_RS14145

39. hydroxypyruvate isomerase, EC 5.3.1.22
   3-hydroxypyruvate <-> 2-Hydroxy-3-oxopropanoate  (cytosol)
   Genes: A4V09_RS14005

40. b-galactosidase, EC 3.2.1.23
   Lactose + H2O -> D-Galactose + D-glucose  (cytosol)
   Genes: A4V09_RS01550 or A4V09_RS17940 or A4V09_RS10275 or A4V09_RS23205 or A4V09_RS07530 or A4V09_RS17735 or A4V09_RS22720 or A4V09_RS12420 or A4V09_RS08930 or A4V09_RS00020 or A4V09_RS20965 or A4V09_RS16840 or A4V09_RS01545 or A4V09_RS21060

41. D-mannonate hydrolyase, EC 4.2.1.8
   D-Mannonate -> 2-Dehydro-3-deoxy-D-gluconate + H2O  (cytosol)
   Genes: A4V09_RS16675

42. 2-Oxobutanoate formate lyase, EC 2.3.1.54
   2-Oxobutanoate + CoA -> Formate + Propanoyl-CoA  (cytosol)
   Genes: A4V09_RS09205 or A4V09_RS09245 or A4V09_RS06400

43. Phosphofructokinase, EC 2.7.1.11
   D-Tagatose 6-phosphate + ATP -> D-Tagatose 1,6-biphosphate + ADP + H+  (cytosol)
   Genes: (unknown gene and A4V09_RS21470) or A4V09_RS10315 or A4V09_RS03260 or A4V09_RS17120 or A4V09_RS19405

44. Phosphoglycolate Phosphatase, EC 3.1.3.18
   2-phosphonatoglycolate(3-) + H2O -> glycolate + phosphate  (cytosol)
   Genes: A4V09_RS10160 or A4V09_RS04710

45. Propionate kinase, EC 2.7.2.1
   Propanoyl phosphate + ADP <-> Propionate + ATP  (cytosol)
   Genes: A4V09_RS05130

46. L-rhamnose isomerase, EC 5.3.1.14
   L-Rhamnose <-> L-Rhamnulose  (cytosol)
   Genes: A4V09_RS15530

47. rhamnulokinase, EC 2.7.1.5
   ATP + L-Rhamnulose -> L-Rhamnulose 1-phosphate + ADP + H+  (cytosol)
   Genes: A4V09_RS15535

48. sucrose hydrolyzing enzyme, EC 3.2.1.26
   H2O + Sucrose -> D-Fructose + D-glucose  (cytosol)
   Genes: A4V09_RS19835 or A4V09_RS17035

49. L(+)-tartrate dehydratase, EC 4.2.1.32
   L-tartrate -> H2O + Oxaloacetate  (cytosol)
   Genes: A4V09_RS10440 or A4V09_RS16910 or A4V09_RS16915 or A4V09_RS10445

50. UDPglucose 4-Epimerase, EC 5.1.3.2
   UDPglucose <-> UDP-D-galactose(2-)  (cytosol)
   Genes: A4V09_RS00905 or A4V09_RS01915

51. Xylulokinase, EC 2.7.1.17
   D-xylulose + ATP -> ADP + H+ + D-xylulose 5-phosphate(2-)  (cytosol)
   Genes: A4V09_RS14605 or A4V09_RS19515 or A4V09_RS23135

52. Amylomaltase (maltotriose), EC 2.4.1.25
   Maltose + maltotriose -> D-glucose + Maltotetraose  (cytosol)
   Genes: A4V09_RS02120 or A4V09_RS11225

53. Amylomaltase (maltotetraose), EC 2.4.1.25
   Maltose + Maltotetraose -> maltopentaose + D-glucose  (cytosol)
   Genes: A4V09_RS02120 or A4V09_RS11225

54. Amylomaltase (maltopentaose), EC 2.4.1.25
   Maltose + maltopentaose -> Maltohexaose + D-glucose  (cytosol)
   Genes: A4V09_RS02120 or A4V09_RS11225

55. Amylomaltase (maltohexaose), EC 2.4.1.25
   Maltose + Maltohexaose -> maltoheptaose + D-glucose  (cytosol)
   Genes: A4V09_RS02120 or A4V09_RS11225

56. Maltodextrin glucosidase (maltoheptaose), EC 3.2.1.1
   H2O + maltoheptaose -> D-glucose + Maltohexaose  (cytosol)
   Genes: A4V09_RS17035 or A4V09_RS19835

57. Maltodextrin glucosidase (maltohexaose), EC 3.2.1.1
   H2O + Maltohexaose -> D-glucose + maltopentaose  (cytosol)
   Genes: A4V09_RS17035 or A4V09_RS19835

58. Maltodextrin glucosidase (maltopentaose), EC 3.2.1.1
   H2O + maltopentaose -> D-glucose + Maltotetraose  (cytosol)
   Genes: A4V09_RS19835 or A4V09_RS17035

59. Maltodextrin glucosidase (maltotetraose), EC 3.2.1.1
   H2O + Maltotetraose -> D-glucose + maltotriose  (cytosol)
   Genes: A4V09_RS19835 or A4V09_RS17035

60. Maltodextrin Glucosidase (Maltotriose), EC 3.2.1.20
   H2O + maltotriose -> D-glucose + Maltose  (cytosol)
   Genes: A4V09_RS19835 or A4V09_RS17035

61. maltose O-acetyltransferase, EC 2.3.1.79
   Acetyl-CoA + Maltose <-> Acetyl-maltose + CoA  (cytosol)
   Genes: A4V09_RS01810

Subsystem: Alternate Carbon Metabolism